Peptidoglycan biosynthesis in Pseudomonas mucidolens
Subsystem of 46679.0 (lanl/friendlyNets), a genome-scale metabolic model of Pseudomonas mucidolens. It holds 7 reactions and 6 genes.
The model file names no subsystems; reactions are grouped by the subsystem or pathway that their identifiers have in BiGG, VMH, KEGG or MetaCyc, so a group may be only a fragment of its pathway.

1. UDP-N-acetylmuramoyl-L-alanyl-D-glutamyl-L-lysine:alanyl-D-alanine (rxn03141_c0), EC 6.3.2.10
   Ala-Ala + UDP-N-acetylmuramoyl-L-alanyl-gamma-D-glutamyl-L-lysine + ATP => ADP + Phosphate + H+ + UDPMurAc(oyl-L-Ala-D-gamma-Glu-L-Lys-D-Ala-D-Ala)  (cytosol)
   Genes: SDU82897.1

2. UDPMurAc(oyl-L-Ala-D-gamma-Glu-L-Lys-D-Ala-D-Ala):undecaprenyl-phosphate phospho-N-acetylmuramoyl-pentapeptide-transferase (rxn03903_c0), EC 2.7.8.13
   Undecaprenylphosphate + UDPMurAc(oyl-L-Ala-D-gamma-Glu-L-Lys-D-Ala-D-Ala) <=> MurAc(oyl-L-Ala-D-gamma-Glu-L-Lys-D-Ala-D-Ala)-diphospho- undecaprenol + UMP  (cytosol)
   Genes: SDU82909.1

3. UDP-N-acetylmuramoyl-L-alanyl-gamma-D-glutamyl-meso-2,6-diaminopimeloyl-D-alanyl-D-alanine:undecaprenyl-phosphate phospho-N-acetylmuramoyl-pentapeptide-transferase (rxn03904_c0), EC 2.7.8.13
   UDP-N-acetylmuramoyl-L-alanyl-D-glutamyl-6-carboxy-L-lysyl-D-alanyl- D-alanine + Undecaprenylphosphate <=> UMP + Undecaprenyl-diphospho-N-acetylmuramoyl-L-alanyl-D-glutamyl-meso-2-6-diaminopimeloyl-D-alanyl-D-alanine  (cytosol)
   Genes: SDU82909.1

4. UDP-N-acetyl-D-glucosamine:undecaprenyl-diphospho-N-acetylmuramoyl-L-alanyl-gamma-D-glutamyl-meso-2,6-diaminopimeloyl-D-alanyl-D-alanine 4-beta-N-acetylglucosaminlytransferase (rxn03408_c0), EC 2.4.1.227
   UDP-N-acetylglucosamine + Undecaprenyl-diphospho-N-acetylmuramoyl-L-alanyl-D-glutamyl-meso-2-6-diaminopimeloyl-D-alanyl-D-alanine <=> UDP + Undecaprenyl-diphospho-N-acetylmuramoyl--N-acetylglucosamine-L-ala-D-glu-meso-2-6-diaminopimeloyl-D-ala-D-ala  (cytosol)
   Genes: SDU82930.1

5. UDP-N-acetyl-D-glucosamine:N-acetyl-alpha-D-muramyl(oyl-L-Ala-gamma-D-Glu-L-Lys-D-Ala-D-Ala)-diphosphoundecaprenol 4-beta-N-acetylglucosaminlytransferase (rxn03933_c0), EC 2.4.1.227
   UDP-N-acetylglucosamine + MurAc(oyl-L-Ala-D-gamma-Glu-L-Lys-D-Ala-D-Ala)-diphospho- undecaprenol <=> UDP + Undecaprenyl-diphospho-N-acetylmuramoyl-(N-acetylglucosamine)-L-alanyl-gamma-D-glutamyl-L-lysyl-D-alanyl-D-alanine  (cytosol)
   Genes: SDU82930.1

6. Undecaprenyl-diphospho-N-acetylmuramoyl-(N-acetylglucosamine)-L-alanyl-gamma-D-glutamyl-L-lysyl-D-alanyl-D-alanine:ammonia ligase (ADP-forming) (rxn03407_c0), EC 6.3.5.-
   Undecaprenyl-diphospho-N-acetylmuramoyl-(N-acetylglucosamine)-L-alanyl-gamma-D-glutamyl-L-lysyl-D-alanyl-D-alanine + ATP + NH3 => Undecaprenyl-diphospho-N-acetylmuramoyl-(N-acetylglucosamine)-L-alanyl-D-isoglutaminyl-L-lysyl-D-alanyl-D-alanine + ADP + Phosphate + H+  (cytosol)
   Genes: SDV07106.1

7. Undecaprenyl-diphosphate phosphohydrolase (rxn03901_c0), EC 3.6.1.27
   H2O + Bactoprenyl diphosphate => Phosphate + 2 H+ + Undecaprenylphosphate  (cytosol)
   Genes: SDU87746.1 or SDU95995.1